One subsystem of modelPP_Amylase (edkerk/pcSecYeastSpecies), a genome-scale metabolic model of Komagataella phaffii GS115: 6212 reactions and 186 genes (part 13 of 29).
The model file names no subsystems; reactions are grouped by the subsystem or pathway that their identifiers have in BiGG, VMH, KEGG or MetaCyc, so a group may be only a fragment of its pathway.

2758. PAS_chr2-1_0739_export sp to cytosol
   PAS_chr2-1_0739_sp [endoplasmic reticulum] -> PAS_chr2-1_0739_sp [cytoplasm]

2759. PAS_chr2-1_0739_M9_Survaliancecplx formation of misfoled protein_Yos9p_Hrd1p_Hrd3p
   8 Ubiquitin_for_Transfer [cytoplasm] + PAS_chr2-1_0739_M9_misf_G5 [endoplasmic reticulum] -> 8 Ubiquitin [cytoplasm] + PAS_chr2-1_0739_M9_misf_G6 [cytoplasm]

2760. PAS chr2-1 0739 M9 ERAD sec Dsk2p Rad23p Png1p Uba1p complex
   PAS_chr2-1_0739_M9_misf_G6 [cytoplasm] -> 8 N-Acetyl-D-glucosamine 1-phosphate [cytoplasm] + 28 D-Mannose [endoplasmic reticulum] + PAS_chr2-1_0739_misfolding [cytoplasm]

2761. PAS_chr2-1_0739_M8_COPII_common_ERGLA_Sec12p_Sar1p_Sec23p_Sec24p_Erv29p COPII formation
   PAS_chr2-1_0739_M8_COP_coated [endoplasmic reticulum] -> PAS_chr2-1_0739_M8_COP_coated [cytoplasm]

2762. PAS_chr2-1_0739_M8_COPII_common_ERGLA_Ypt1p_Uso1p_Bet3p_Bet5p_Trs20p_Trs23p_Trs31p_Trs33p COPII fusion
   H2O [cytoplasm] + GTP [cytoplasm] + PAS_chr2-1_0739_M8_COP_coated [cytoplasm] -> H+ [cytoplasm] + Phosphate [cytoplasm] + GDP [cytoplasm] + PAS_chr2-1_0739_M8 [Golgi]

2763. PAS chr2-1 0739 M8 GNG G4 mature transportFromGolgiToOthercompartment
   PAS_chr2-1_0739_M8_GNG_G4_mature [Golgi] -> PAS_chr2-1_0739_folding [cytoplasm]

2764. PAS_chr2-1_0751_Post_translation_PSTA_sec_BIP_NEFS_complex
   2 H2O [cytoplasm] + 2 ATP [cytoplasm] + PAS_chr2-1_0751_translocate_3 [cytoplasm] -> 2 H+ [cytoplasm] + 2 Phosphate [cytoplasm] + 2 ADP [cytoplasm] + PAS_chr2-1_0751 [endoplasmic reticulum]

2765. PAS_chr2-1_0751_Signal peptidase
   H2O [cytoplasm] + PAS_chr2-1_0751_translocate_3 [cytoplasm] -> PAS_chr2-1_0751 [endoplasmic reticulum] + PAS_chr2-1_0751_sp [endoplasmic reticulum]

2766. PAS_chr2-1_0751_export sp to cytosol
   PAS_chr2-1_0751_sp [endoplasmic reticulum] -> PAS_chr2-1_0751_sp [cytoplasm]

2767. PAS_chr2-1_0751_M9_Survaliancecplx formation of misfoled protein_Yos9p_Hrd1p_Hrd3p
   8 Ubiquitin_for_Transfer [cytoplasm] + PAS_chr2-1_0751_M9_misf_G5 [endoplasmic reticulum] -> 8 Ubiquitin [cytoplasm] + PAS_chr2-1_0751_M9_misf_G6 [cytoplasm]

2768. PAS chr2-1 0751 M9 ERAD sec Dsk2p Rad23p Png1p Uba1p complex
   PAS_chr2-1_0751_M9_misf_G6 [cytoplasm] -> 2 N-Acetyl-D-glucosamine 1-phosphate [cytoplasm] + 7 D-Mannose [endoplasmic reticulum] + PAS_chr2-1_0751_misfolding [cytoplasm]

2769. PAS_chr2-1_0751_M8_COPII_common_ERGLA_Sec12p_Sar1p_Sec23p_Sec24p_Erv29p COPII formation
   PAS_chr2-1_0751_M8_COP_coated [endoplasmic reticulum] -> PAS_chr2-1_0751_M8_COP_coated [cytoplasm]

2770. PAS_chr2-1_0751_M8_COPII_common_ERGLA_Ypt1p_Uso1p_bug1p_Bet3p_Bet5p_Trs20p_Trs23p_Trs31p_Trs33p COPII fusion
   H2O [cytoplasm] + GTP [cytoplasm] + PAS_chr2-1_0751_M8_COP_coated [cytoplasm] -> H+ [cytoplasm] + Phosphate [cytoplasm] + GDP [cytoplasm] + PAS_chr2-1_0751_M8 [Golgi]

2771. PAS chr2-1 0751 M8 GNG G4 mature transportFromGolgiToOthercompartment
   PAS_chr2-1_0751_M8_GNG_G4_mature [Golgi] -> PAS_chr2-1_0751_folding [mitochondrion]

2772. PAS_chr2-1_0753 Signal peptidase
   H2O [cytoplasm] + PAS_chr2-1_0753_translocate_3 [cytoplasm] -> PAS_chr2-1_0753 [endoplasmic reticulum] + PAS_chr2-1_0753_sp [endoplasmic reticulum]

2773. PAS_chr2-1_0753_export sp to cytosol
   PAS_chr2-1_0753_sp [endoplasmic reticulum] -> PAS_chr2-1_0753_sp [cytoplasm]

2774. PAS chr2-1 0753 DSB M9 ERADM sec Sbh1p Sss1p Ssh1p Cdc48p Ubx2p Ufd1p Npl4p complex
   8 Ubiquitin_for_Transfer [cytoplasm] + PAS_chr2-1_0753_DSB_M9_misf_G5 [endoplasmic reticulum] -> 8 Ubiquitin [cytoplasm] + PAS_chr2-1_0753_DSB_M9_misf_G6 [cytoplasm]

2775. PAS chr2-1 0753 DSB M9 ERAD sec Dsk2p Rad23p Png1p Uba1p complex
   PAS_chr2-1_0753_DSB_M9_misf_G6 [cytoplasm] -> 4 N-Acetyl-D-glucosamine 1-phosphate [cytoplasm] + 14 D-Mannose [endoplasmic reticulum] + PAS_chr2-1_0753_misfolding [cytoplasm]

2776. PAS_chr2-1_0753_DSB_M8_COPII_common_ERGLA_Sec12p_Sar1p_Sec23p_Sec24p_Erv29p COPII formation
   PAS_chr2-1_0753_DSB_M8_COP_coated [endoplasmic reticulum] -> PAS_chr2-1_0753_DSB_M8_COP_coated [cytoplasm]

2777. PAS_chr2-1_0753_DSB_M8_COPII_common_ERGLA_Ypt1p_Uso1p_bug1p_Bet3p_Bet5p_Trs20p_Trs23p_Trs31p_Trs33p COPII fusion
   H2O [cytoplasm] + GTP [cytoplasm] + PAS_chr2-1_0753_DSB_M8_COP_coated [cytoplasm] -> H+ [cytoplasm] + Phosphate [cytoplasm] + GDP [cytoplasm] + PAS_chr2-1_0753_DSB_M8 [Golgi]

2778. PAS chr2-1 0753 DSB M8 GNG G4 mature GLER COPI formation Arf1p Gea2p Rer1p Erd2p Cop1p Sec26p Sec27p Sec21p Ret2p Sec28p Ret3p
   2 H2O [cytoplasm] + 2 GTP [cytoplasm] + PAS_chr2-1_0753_DSB_M8_GNG_G4_mature [Golgi] -> 2 H+ [cytoplasm] + 2 Phosphate [cytoplasm] + 2 GDP [cytoplasm] + PAS_chr2-1_0753_DSB_M8_GNG_G4_mature_COPI_G1 [cytoplasm]

2779. PAS chr2-1 0753 DSB M8 GNG G4 mature GLER COPI uncoating and fission Rer1p Ret2p Cop1p Sec27p Sec21p Bet1p
   PAS_chr2-1_0753_DSB_M8_GNG_G4_mature_COPI_G1 [cytoplasm] -> PAS_chr2-1_0753_mature [endoplasmic reticulum]

2780. PAS_chr2-1_0753_DSB_M8_GNG_G4_mature_GLER3_final demand
   PAS_chr2-1_0753_mature [endoplasmic reticulum] -> PAS_chr2-1_0753_folding [endoplasmic reticulum membrane]

2781. MM8Ber_no_1_fwd_complex_formation
   PAS_chr2-1_0753_folding [endoplasmic reticulum membrane] -> MM8Ber_no_1_fwd_complex [cytoplasm]

2782. Importing PAS_chr2-1_0756 into vm
   PAS_chr2-1_0756_peptide [cytoplasm] -> PAS_chr2-1_0756_peptide [vacuolar membrane]

2783. export PAS_chr2-1_0756 subunit from vm
   PAS_chr2-1_0756_subunit [vacuolar membrane] -> PAS_chr2-1_0756_subunit [cytoplasm]

2784. export PAS_chr2-1_0756 subunit from vm
   PAS_chr2-1_0756_subunit [vacuolar membrane] -> PAS_chr2-1_0756_subunit [cytoplasm]

2785. PAS_chr2-1_0759_Post_translation_PSTA_sec_BIP_NEFS_complex
   11 H2O [cytoplasm] + 11 ATP [cytoplasm] + PAS_chr2-1_0759_translocate_3 [cytoplasm] -> 11 H+ [cytoplasm] + 11 Phosphate [cytoplasm] + 11 ADP [cytoplasm] + PAS_chr2-1_0759 [endoplasmic reticulum]

2786. PAS_chr2-1_0759_Signal peptidase
   H2O [cytoplasm] + PAS_chr2-1_0759_translocate_3 [cytoplasm] -> PAS_chr2-1_0759 [endoplasmic reticulum] + PAS_chr2-1_0759_sp [endoplasmic reticulum]

2787. PAS_chr2-1_0759_export sp to cytosol
   PAS_chr2-1_0759_sp [endoplasmic reticulum] -> PAS_chr2-1_0759_sp [cytoplasm]

2788. PAS chr2-1 0759 M9 ERADM sec Sbh1p Sss1p Ssh1p Cdc48p Ubx2p Ufd1p Npl4p complex
   8 Ubiquitin_for_Transfer [cytoplasm] + PAS_chr2-1_0759_M9_misf_G5 [endoplasmic reticulum] -> 8 Ubiquitin [cytoplasm] + PAS_chr2-1_0759_M9_misf_G6 [cytoplasm]

2789. PAS chr2-1 0759 M9 ERAD sec Dsk2p Rad23p Png1p Uba1p complex
   PAS_chr2-1_0759_M9_misf_G6 [cytoplasm] -> 6 N-Acetyl-D-glucosamine 1-phosphate [cytoplasm] + 21 D-Mannose [endoplasmic reticulum] + PAS_chr2-1_0759_misfolding [cytoplasm]

2790. PAS_chr2-1_0759_M8_COPII_common_ERGLA_Sec12p_Sar1p_Sec23p_Sec24p_Erv29p COPII formation
   PAS_chr2-1_0759_M8_COP_coated [endoplasmic reticulum] -> PAS_chr2-1_0759_M8_COP_coated [cytoplasm]

2791. PAS_chr2-1_0759_M8_COPII_common_ERGLA_Ypt1p_Uso1p_bug1p_Bet3p_Bet5p_Trs20p_Trs23p_Trs31p_Trs33p COPII fusion
   H2O [cytoplasm] + GTP [cytoplasm] + PAS_chr2-1_0759_M8_COP_coated [cytoplasm] -> H+ [cytoplasm] + Phosphate [cytoplasm] + GDP [cytoplasm] + PAS_chr2-1_0759_M8 [Golgi]

2792. PAS chr2-1 0759 M8 GNG G4 mature GLER COPI formation Arf1p Gea2p Rer1p Erd2p Cop1p Sec26p Sec27p Sec21p Ret2p Sec28p Ret3p
   2 H2O [cytoplasm] + 2 GTP [cytoplasm] + PAS_chr2-1_0759_M8_GNG_G4_mature [Golgi] -> 2 H+ [cytoplasm] + 2 Phosphate [cytoplasm] + 2 GDP [cytoplasm] + PAS_chr2-1_0759_M8_GNG_G4_mature_COPI_G1 [cytoplasm]

2793. PAS chr2-1 0759 M8 GNG G4 mature GLER COPI uncoating and fission Rer1p Ret2p Cop1p Sec27p Sec21p Bet1p
   PAS_chr2-1_0759_M8_GNG_G4_mature_COPI_G1 [cytoplasm] -> PAS_chr2-1_0759_mature [endoplasmic reticulum]

2794. PAS_chr2-1_0759_M8_GNG_G4_mature_GLER3_final demand
   PAS_chr2-1_0759_mature [endoplasmic reticulum] -> PAS_chr2-1_0759_folding [endoplasmic reticulum membrane]

2795. BDMT_no_1_fwd_complex_formation
   PAS_chr2-1_0759_folding [endoplasmic reticulum membrane] -> BDMT_no_1_fwd_complex [cytoplasm]

2796. Importing PAS_chr2-1_0760 into m
   PAS_chr2-1_0760_peptide [cytoplasm] -> PAS_chr2-1_0760_peptide [mitochondrion]

2797. export PAS_chr2-1_0760 subunit from m
   PAS_chr2-1_0760_subunit [mitochondrion] -> PAS_chr2-1_0760_subunit [cytoplasm]

2798. export PAS_chr2-1_0760 subunit from m
   PAS_chr2-1_0760_subunit [mitochondrion] -> PAS_chr2-1_0760_subunit [cytoplasm]

2799. Importing PAS_chr2-1_0763 into m
   PAS_chr2-1_0763_peptide [cytoplasm] -> PAS_chr2-1_0763_peptide [mitochondrion]

2800. export PAS_chr2-1_0763 subunit from m
   PAS_chr2-1_0763_subunit [mitochondrion] -> PAS_chr2-1_0763_subunit [cytoplasm]

2801. export PAS_chr2-1_0763 subunit from m
   PAS_chr2-1_0763_subunit [mitochondrion] -> PAS_chr2-1_0763_subunit [cytoplasm]

2802. Importing PAS_chr2-1_0776 into p
   PAS_chr2-1_0776_peptide [cytoplasm] -> PAS_chr2-1_0776_peptide [peroxisome]

2803. export PAS_chr2-1_0776 subunit from p
   PAS_chr2-1_0776_subunit [peroxisome] -> PAS_chr2-1_0776_subunit [cytoplasm]

2804. export PAS_chr2-1_0776 subunit from p
   PAS_chr2-1_0776_subunit [peroxisome] -> PAS_chr2-1_0776_subunit [cytoplasm]

2805. PAS_chr2-1_0778 Signal peptidase
   H2O [cytoplasm] + PAS_chr2-1_0778_translocate_3 [cytoplasm] -> PAS_chr2-1_0778 [endoplasmic reticulum] + PAS_chr2-1_0778_sp [endoplasmic reticulum]

2806. PAS_chr2-1_0778_export sp to cytosol
   PAS_chr2-1_0778_sp [endoplasmic reticulum] -> PAS_chr2-1_0778_sp [cytoplasm]

2807. PAS_chr2-1_0778_M9_Survaliancecplx formation of misfoled protein_Yos9p_Hrd1p_Hrd3p
   8 Ubiquitin_for_Transfer [cytoplasm] + PAS_chr2-1_0778_M9_misf_G5 [endoplasmic reticulum] -> 8 Ubiquitin [cytoplasm] + PAS_chr2-1_0778_M9_misf_G6 [cytoplasm]

2808. PAS chr2-1 0778 M9 ERAD sec Dsk2p Rad23p Png1p Uba1p complex
   PAS_chr2-1_0778_M9_misf_G6 [cytoplasm] -> 2 N-Acetyl-D-glucosamine 1-phosphate [cytoplasm] + 7 D-Mannose [endoplasmic reticulum] + PAS_chr2-1_0778_misfolding [cytoplasm]

2809. PAS_chr2-1_0778_M8_COPII_common_ERGLA_Sec12p_Sar1p_Sec23p_Sec24p_Erv29p COPII formation
   PAS_chr2-1_0778_M8_COP_coated [endoplasmic reticulum] -> PAS_chr2-1_0778_M8_COP_coated [cytoplasm]

2810. PAS_chr2-1_0778_M8_COPII_common_ERGLA_Ypt1p_Uso1p_Bet3p_Bet5p_Trs20p_Trs23p_Trs31p_Trs33p COPII fusion
   H2O [cytoplasm] + GTP [cytoplasm] + PAS_chr2-1_0778_M8_COP_coated [cytoplasm] -> H+ [cytoplasm] + Phosphate [cytoplasm] + GDP [cytoplasm] + PAS_chr2-1_0778_M8 [Golgi]

2811. PAS chr2-1 0778 M8 GNG G4 mature CPYI Gga1p Gga2p Arf1p Apl4p Apl2p Apm1p Aps1p Chc1p Clc1p Pep12p Vps45p Vps5p Swa2p
   4 H2O [cytoplasm] + 4 GTP [cytoplasm] + PAS_chr2-1_0778_M8_GNG_G4_mature [Golgi] -> 4 H+ [cytoplasm] + 4 Phosphate [cytoplasm] + 4 GDP [cytoplasm] + PAS_chr2-1_0778_M8_GNG_G4_mature_CPY_G1 [vacuole]

2812. PAS chr2-1 0778 M8 GNG G4 mature CPYII Vps4p Vps27p Apl6p Aps3p Apm3p Apl5p Vam3p
   H2O [cytoplasm] + ATP [cytoplasm] + PAS_chr2-1_0778_M8_GNG_G4_mature_CPY_G1 [vacuole] -> H+ [cytoplasm] + Phosphate [cytoplasm] + ADP [cytoplasm] + PAS_chr2-1_0778_folding [vacuole]

2813. MG2er_no_1_fwd_complex_formation
   PAS_chr2-1_0778_folding [vacuole] -> MG2er_no_1_fwd_complex [cytoplasm]

2814. MG3er_no_1_fwd_complex_formation
   PAS_chr2-1_0778_folding [vacuole] -> MG3er_no_1_fwd_complex [cytoplasm]

2815. sec_Rot2p_complex_formation
   PAS_chr2-1_0778_folding [vacuole] -> sec_Rot2p_complex [endoplasmic reticulum membrane]

2816. Importing PAS_chr2-1_0786 into m
   PAS_chr2-1_0786_peptide [cytoplasm] -> PAS_chr2-1_0786_peptide [mitochondrion]

2817. export PAS_chr2-1_0786 subunit from m
   PAS_chr2-1_0786_subunit [mitochondrion] -> PAS_chr2-1_0786_subunit [cytoplasm]

2818. export PAS_chr2-1_0786 subunit from m
   PAS_chr2-1_0786_subunit [mitochondrion] -> PAS_chr2-1_0786_subunit [cytoplasm]

2819. PAS_chr2-1_0787 Signal peptidase
   H2O [cytoplasm] + PAS_chr2-1_0787_translocate_3 [cytoplasm] -> PAS_chr2-1_0787 [endoplasmic reticulum] + PAS_chr2-1_0787_sp [endoplasmic reticulum]

2820. PAS_chr2-1_0787_export sp to cytosol
   PAS_chr2-1_0787_sp [endoplasmic reticulum] -> PAS_chr2-1_0787_sp [cytoplasm]

2821. PAS_chr2-1_0787_OG_M1_M9_Survaliancecplx formation of misfoled protein_Yos9p_Hrd1p_Hrd3p
   8 Ubiquitin_for_Transfer [cytoplasm] + PAS_chr2-1_0787_OG_M1_M9_misf_G5 [endoplasmic reticulum] -> 8 Ubiquitin [cytoplasm] + PAS_chr2-1_0787_OG_M1_M9_misf_G6 [cytoplasm]

2822. PAS chr2-1 0787 OG M1 M9 ERAD sec Dsk2p Rad23p Png1p Uba1p complex
   PAS_chr2-1_0787_OG_M1_M9_misf_G6 [cytoplasm] -> 16 N-Acetyl-D-glucosamine 1-phosphate [cytoplasm] + 57 D-Mannose [endoplasmic reticulum] + PAS_chr2-1_0787_misfolding [cytoplasm]

2823. PAS_chr2-1_0787_OG_M1_M8_COPII_common_ERGLA_Sec12p_Sar1p_Sec23p_Sec24p_Erv29p COPII formation
   PAS_chr2-1_0787_OG_M1_M8_COP_coated [endoplasmic reticulum] -> PAS_chr2-1_0787_OG_M1_M8_COP_coated [cytoplasm]

2824. PAS_chr2-1_0787_OG_M1_M8_COPII_common_ERGLA_Ypt1p_Uso1p_bug1p_Bet3p_Bet5p_Trs20p_Trs23p_Trs31p_Trs33p COPII fusion
   H2O [cytoplasm] + GTP [cytoplasm] + PAS_chr2-1_0787_OG_M1_M8_COP_coated [cytoplasm] -> H+ [cytoplasm] + Phosphate [cytoplasm] + GDP [cytoplasm] + PAS_chr2-1_0787_OG_M1_M8 [Golgi]

2825. PAS chr2-1 0787 OG M1 M8 GNG G4 GOG G1 mature LDSV Arf1p Sec3p Sec5p Sec6p Sec8p Sec10p Sec15p Exo70p Exo84p Sec4p Chc1p Clc1p
   H2O [cytoplasm] + GTP [cytoplasm] + PAS_chr2-1_0787_OG_M1_M8_GNG_G4_GOG_G1_mature [Golgi] -> H+ [cytoplasm] + Phosphate [cytoplasm] + GDP [cytoplasm] + PAS_chr2-1_0787_folding [cell envelope]

2826. FEROc_no_1_fwd_complex_formation
   PAS_chr2-1_0787_folding [cell envelope] -> FEROc_no_1_fwd_complex [cytoplasm]

2827. PAS_chr2-1_0794_Post_translation_PSTA_sec_BIP_NEFS_complex
   8 H2O [cytoplasm] + 8 ATP [cytoplasm] + PAS_chr2-1_0794_translocate_3 [cytoplasm] -> 8 H+ [cytoplasm] + 8 Phosphate [cytoplasm] + 8 ADP [cytoplasm] + PAS_chr2-1_0794 [endoplasmic reticulum]

2828. PAS_chr2-1_0794_Signal peptidase
   H2O [cytoplasm] + PAS_chr2-1_0794_translocate_3 [cytoplasm] -> PAS_chr2-1_0794 [endoplasmic reticulum] + PAS_chr2-1_0794_sp [endoplasmic reticulum]

2829. PAS_chr2-1_0794_export sp to cytosol
   PAS_chr2-1_0794_sp [endoplasmic reticulum] -> PAS_chr2-1_0794_sp [cytoplasm]

2830. PAS_chr2-1_0794_DSB_Survaliancecplx formation of misfoled protein_Yos9p_Hrd1p_Hrd3p
   8 Ubiquitin_for_Transfer [cytoplasm] + PAS_chr2-1_0794_DSB_misf_G5 [endoplasmic reticulum] -> 8 Ubiquitin [cytoplasm] + PAS_chr2-1_0794_DSB_misf_G6 [cytoplasm]

2831. PAS_chr2-1_0794_DSB_COPII_common_ERGLA_Sec12p_Sar1p_Sec23p_Sec24p_Erv29p COPII formation
   PAS_chr2-1_0794_DSB_COP_coated [endoplasmic reticulum] -> PAS_chr2-1_0794_DSB_COP_coated [cytoplasm]

2832. PAS_chr2-1_0794_DSB_COPII_common_ERGLA_Ypt1p_Uso1p_Bet3p_Bet5p_Trs20p_Trs23p_Trs31p_Trs33p COPII fusion
   H2O [cytoplasm] + GTP [cytoplasm] + PAS_chr2-1_0794_DSB_COP_coated [cytoplasm] -> H+ [cytoplasm] + Phosphate [cytoplasm] + GDP [cytoplasm] + PAS_chr2-1_0794_DSB [Golgi]

2833. PAS chr2-1 0794 DSB mature transportFromGolgiToOthercompartment
   PAS_chr2-1_0794_DSB_mature [Golgi] -> PAS_chr2-1_0794_folding [cytoplasm]

2834. PAS_chr2-1_0807_Post_translation_PSTA_sec_BIP_NEFS_complex
   41 H2O [cytoplasm] + 41 ATP [cytoplasm] + PAS_chr2-1_0807_translocate_3 [cytoplasm] -> 41 H+ [cytoplasm] + 41 Phosphate [cytoplasm] + 41 ADP [cytoplasm] + PAS_chr2-1_0807 [endoplasmic reticulum]

2835. PAS_chr2-1_0807_Signal peptidase
   H2O [cytoplasm] + PAS_chr2-1_0807_translocate_3 [cytoplasm] -> PAS_chr2-1_0807 [endoplasmic reticulum] + PAS_chr2-1_0807_sp [endoplasmic reticulum]

2836. PAS_chr2-1_0807_export sp to cytosol
   PAS_chr2-1_0807_sp [endoplasmic reticulum] -> PAS_chr2-1_0807_sp [cytoplasm]

2837. PAS_chr2-1_0807_M9_Survaliancecplx formation of misfoled protein_Yos9p_Hrd1p_Hrd3p
   8 Ubiquitin_for_Transfer [cytoplasm] + PAS_chr2-1_0807_M9_misf_G5 [endoplasmic reticulum] -> 8 Ubiquitin [cytoplasm] + PAS_chr2-1_0807_M9_misf_G6 [cytoplasm]

2838. PAS chr2-1 0807 M9 ERAD sec Dsk2p Rad23p Png1p Uba1p complex
   PAS_chr2-1_0807_M9_misf_G6 [cytoplasm] -> 4 N-Acetyl-D-glucosamine 1-phosphate [cytoplasm] + 14 D-Mannose [endoplasmic reticulum] + PAS_chr2-1_0807_misfolding [cytoplasm]

2839. PAS_chr2-1_0807_M8_COPII_common_ERGLA_Sec12p_Sar1p_Sec23p_Sec24p_Erv29p COPII formation
   PAS_chr2-1_0807_M8_COP_coated [endoplasmic reticulum] -> PAS_chr2-1_0807_M8_COP_coated [cytoplasm]

2840. PAS_chr2-1_0807_M8_COPII_common_ERGLA_Ypt1p_Uso1p_bug1p_Bet3p_Bet5p_Trs20p_Trs23p_Trs31p_Trs33p COPII fusion
   H2O [cytoplasm] + GTP [cytoplasm] + PAS_chr2-1_0807_M8_COP_coated [cytoplasm] -> H+ [cytoplasm] + Phosphate [cytoplasm] + GDP [cytoplasm] + PAS_chr2-1_0807_M8 [Golgi]

2841. PAS_chr2-1_0807_M8_GNG_G4_mature_Direct vacuol transit pathway_Apl6p_Aps3p_Apm3p_Apl5p_Vam3p_Clc1p_Chc1p_Arf1p_Swa2p_Vps1p
   4 H2O [cytoplasm] + 4 GTP [cytoplasm] + PAS_chr2-1_0807_M8_GNG_G4_mature [Golgi] -> 4 H+ [cytoplasm] + 4 Phosphate [cytoplasm] + 4 GDP [cytoplasm] + PAS_chr2-1_0807_folding [vacuolar membrane]

2842. NTP1_no_13_fwd_complex_formation
   PAS_chr2-1_0807_folding [vacuolar membrane] -> NTP1_no_13_fwd_complex [cytoplasm]

2843. Importing PAS_chr2-1_0813 into vm
   PAS_chr2-1_0813_peptide [cytoplasm] -> PAS_chr2-1_0813_peptide [vacuolar membrane]

2844. export PAS_chr2-1_0813 subunit from vm
   PAS_chr2-1_0813_subunit [vacuolar membrane] -> PAS_chr2-1_0813_subunit [cytoplasm]

2845. export PAS_chr2-1_0813 subunit from vm
   PAS_chr2-1_0813_subunit [vacuolar membrane] -> PAS_chr2-1_0813_subunit [cytoplasm]

2846. PAS_chr2-1_0850_Post_translation_PSTA_sec_BIP_NEFS_complex
   5 H2O [cytoplasm] + 5 ATP [cytoplasm] + PAS_chr2-1_0850_translocate_3 [cytoplasm] -> 5 H+ [cytoplasm] + 5 Phosphate [cytoplasm] + 5 ADP [cytoplasm] + PAS_chr2-1_0850 [endoplasmic reticulum]

2847. PAS_chr2-1_0850_Signal peptidase
   H2O [cytoplasm] + PAS_chr2-1_0850_translocate_3 [cytoplasm] -> PAS_chr2-1_0850 [endoplasmic reticulum] + PAS_chr2-1_0850_sp [endoplasmic reticulum]

2848. PAS_chr2-1_0850_export sp to cytosol
   PAS_chr2-1_0850_sp [endoplasmic reticulum] -> PAS_chr2-1_0850_sp [cytoplasm]

2849. PAS_chr2-1_0850_DSB_Survaliancecplx formation of misfoled protein_Yos9p_Hrd1p_Hrd3p
   8 Ubiquitin_for_Transfer [cytoplasm] + PAS_chr2-1_0850_DSB_misf_G5 [endoplasmic reticulum] -> 8 Ubiquitin [cytoplasm] + PAS_chr2-1_0850_DSB_misf_G6 [cytoplasm]

2850. PAS_chr2-1_0850_DSB_COPII_common_ERGLA_Sec12p_Sar1p_Sec23p_Sec24p_Erv29p COPII formation
   PAS_chr2-1_0850_DSB_COP_coated [endoplasmic reticulum] -> PAS_chr2-1_0850_DSB_COP_coated [cytoplasm]

2851. PAS_chr2-1_0850_DSB_COPII_common_ERGLA_Ypt1p_Uso1p_Bet3p_Bet5p_Trs20p_Trs23p_Trs31p_Trs33p COPII fusion
   H2O [cytoplasm] + GTP [cytoplasm] + PAS_chr2-1_0850_DSB_COP_coated [cytoplasm] -> H+ [cytoplasm] + Phosphate [cytoplasm] + GDP [cytoplasm] + PAS_chr2-1_0850_DSB [Golgi]

2852. PAS chr2-1 0850 DSB mature transportFromGolgiToOthercompartment
   PAS_chr2-1_0850_DSB_mature [Golgi] -> PAS_chr2-1_0850_folding [mitochondrion]

2853. CYOR_u6m_no_1_fwd_complex_formation
   PAS_chr2-1_0850_folding [mitochondrion] + 2 PAS_chr1-1_0322_folding [mitochondrion] + PAS_chr1-4_0313_folding [mitochondrion] + PAS_chr4_0018_folding [mitochondrion] -> CYOR_u6m_no_1_fwd_complex [cytoplasm]

2854. Importing PAS_chr2-1_0853 into m
   PAS_chr2-1_0853_peptide [cytoplasm] -> PAS_chr2-1_0853_peptide [mitochondrion]

2855. export PAS_chr2-1_0853 subunit from m
   PAS_chr2-1_0853_subunit [mitochondrion] -> PAS_chr2-1_0853_subunit [cytoplasm]

2856. export PAS_chr2-1_0853 subunit from m
   PAS_chr2-1_0853_subunit [mitochondrion] -> PAS_chr2-1_0853_subunit [cytoplasm]

2857. Importing PAS_chr2-1_0856 into m
   PAS_chr2-1_0856_peptide [cytoplasm] -> PAS_chr2-1_0856_peptide [mitochondrion]

2858. export PAS_chr2-1_0856 subunit from m
   PAS_chr2-1_0856_subunit [mitochondrion] -> PAS_chr2-1_0856_subunit [cytoplasm]

2859. export PAS_chr2-1_0856 subunit from m
   PAS_chr2-1_0856_subunit [mitochondrion] -> PAS_chr2-1_0856_subunit [cytoplasm]

2860. Importing PAS_chr2-1_0862 into m
   PAS_chr2-1_0862_peptide [cytoplasm] -> PAS_chr2-1_0862_peptide [mitochondrion]

2861. export PAS_chr2-1_0862 subunit from m
   PAS_chr2-1_0862_subunit [mitochondrion] -> PAS_chr2-1_0862_subunit [cytoplasm]

2862. export PAS_chr2-1_0862 subunit from m
   PAS_chr2-1_0862_subunit [mitochondrion] -> PAS_chr2-1_0862_subunit [cytoplasm]

2863. Importing PAS_chr2-1_0864 into m
   PAS_chr2-1_0864_peptide [cytoplasm] -> PAS_chr2-1_0864_peptide [mitochondrion]

2864. export PAS_chr2-1_0864 subunit from m
   PAS_chr2-1_0864_subunit [mitochondrion] -> PAS_chr2-1_0864_subunit [cytoplasm]

2865. export PAS_chr2-1_0864 subunit from m
   PAS_chr2-1_0864_subunit [mitochondrion] -> PAS_chr2-1_0864_subunit [cytoplasm]

2866. Importing PAS_chr2-1_0868 into n
   PAS_chr2-1_0868_peptide [cytoplasm] -> PAS_chr2-1_0868_peptide [nucleus]

2867. export PAS_chr2-1_0868 subunit from n
   PAS_chr2-1_0868_subunit [nucleus] -> PAS_chr2-1_0868_subunit [cytoplasm]

2868. export PAS_chr2-1_0868 subunit from n
   PAS_chr2-1_0868_subunit [nucleus] -> PAS_chr2-1_0868_subunit [cytoplasm]

2869. PAS_chr2-1_0878_Post_translation_PSTA_sec_BIP_NEFS_complex
   16 H2O [cytoplasm] + 16 ATP [cytoplasm] + PAS_chr2-1_0878_translocate_3 [cytoplasm] -> 16 H+ [cytoplasm] + 16 Phosphate [cytoplasm] + 16 ADP [cytoplasm] + PAS_chr2-1_0878 [endoplasmic reticulum]

2870. PAS_chr2-1_0878_Signal peptidase
   H2O [cytoplasm] + PAS_chr2-1_0878_translocate_3 [cytoplasm] -> PAS_chr2-1_0878 [endoplasmic reticulum] + PAS_chr2-1_0878_sp [endoplasmic reticulum]

2871. PAS_chr2-1_0878_export sp to cytosol
   PAS_chr2-1_0878_sp [endoplasmic reticulum] -> PAS_chr2-1_0878_sp [cytoplasm]

2872. PAS chr2-1 0878 M9 ERADM sec Sbh1p Sss1p Ssh1p Cdc48p Ubx2p Ufd1p Npl4p complex
   8 Ubiquitin_for_Transfer [cytoplasm] + PAS_chr2-1_0878_M9_misf_G5 [endoplasmic reticulum] -> 8 Ubiquitin [cytoplasm] + PAS_chr2-1_0878_M9_misf_G6 [cytoplasm]

2873. PAS chr2-1 0878 M9 ERAD sec Dsk2p Rad23p Png1p Uba1p complex
   PAS_chr2-1_0878_M9_misf_G6 [cytoplasm] -> 4 N-Acetyl-D-glucosamine 1-phosphate [cytoplasm] + 14 D-Mannose [endoplasmic reticulum] + PAS_chr2-1_0878_misfolding [cytoplasm]

2874. PAS_chr2-1_0878_M8_COPII_common_ERGLA_Sec12p_Sar1p_Sec23p_Sec24p_Erv29p COPII formation
   PAS_chr2-1_0878_M8_COP_coated [endoplasmic reticulum] -> PAS_chr2-1_0878_M8_COP_coated [cytoplasm]

2875. PAS_chr2-1_0878_M8_COPII_common_ERGLA_Ypt1p_Uso1p_bug1p_Bet3p_Bet5p_Trs20p_Trs23p_Trs31p_Trs33p COPII fusion
   H2O [cytoplasm] + GTP [cytoplasm] + PAS_chr2-1_0878_M8_COP_coated [cytoplasm] -> H+ [cytoplasm] + Phosphate [cytoplasm] + GDP [cytoplasm] + PAS_chr2-1_0878_M8 [Golgi]

2876. PAS chr2-1 0878 M8 GNG G4 mature GLER COPI formation Arf1p Gea2p Rer1p Erd2p Cop1p Sec26p Sec27p Sec21p Ret2p Sec28p Ret3p
   2 H2O [cytoplasm] + 2 GTP [cytoplasm] + PAS_chr2-1_0878_M8_GNG_G4_mature [Golgi] -> 2 H+ [cytoplasm] + 2 Phosphate [cytoplasm] + 2 GDP [cytoplasm] + PAS_chr2-1_0878_M8_GNG_G4_mature_COPI_G1 [cytoplasm]

2877. PAS chr2-1 0878 M8 GNG G4 mature GLER COPI uncoating and fission Rer1p Ret2p Cop1p Sec27p Sec21p Bet1p
   PAS_chr2-1_0878_M8_GNG_G4_mature_COPI_G1 [cytoplasm] -> PAS_chr2-1_0878_mature [endoplasmic reticulum]

2878. PAS_chr2-1_0878_M8_GNG_G4_mature_GLER3_final demand
   PAS_chr2-1_0878_mature [endoplasmic reticulum] -> PAS_chr2-1_0878_folding [endoplasmic reticulum membrane]

2879. PCDAGAT_no_1_fwd_complex_formation
   PAS_chr2-1_0878_folding [endoplasmic reticulum membrane] -> PCDAGAT_no_1_fwd_complex [cytoplasm]

2880. PAS_chr2-2_0009_Post_translation_PSTA_sec_BIP_NEFS_complex
   13 H2O [cytoplasm] + 13 ATP [cytoplasm] + PAS_chr2-2_0009_translocate_3 [cytoplasm] -> 13 H+ [cytoplasm] + 13 Phosphate [cytoplasm] + 13 ADP [cytoplasm] + PAS_chr2-2_0009 [endoplasmic reticulum]

2881. PAS_chr2-2_0009_Signal peptidase
   H2O [cytoplasm] + PAS_chr2-2_0009_translocate_3 [cytoplasm] -> PAS_chr2-2_0009 [endoplasmic reticulum] + PAS_chr2-2_0009_sp [endoplasmic reticulum]

2882. PAS_chr2-2_0009_export sp to cytosol
   PAS_chr2-2_0009_sp [endoplasmic reticulum] -> PAS_chr2-2_0009_sp [cytoplasm]

2883. PAS_chr2-2_0009_Survaliancecplx formation of misfoled protein_Yos9p_Hrd1p_Hrd3p
   8 Ubiquitin_for_Transfer [cytoplasm] + PAS_chr2-2_0009_misf_G5 [endoplasmic reticulum] -> 8 Ubiquitin [cytoplasm] + PAS_chr2-2_0009_misf_G6 [cytoplasm]

2884. PAS_chr2-2_0009_COPII_common_ERGLA_Sec12p_Sar1p_Sec23p_Sec24p_Erv29p COPII formation
   PAS_chr2-2_0009_COP_coated [endoplasmic reticulum] -> PAS_chr2-2_0009_COP_coated [cytoplasm]

2885. PAS_chr2-2_0009_COPII_common_ERGLA_Ypt1p_Uso1p_bug1p_Bet3p_Bet5p_Trs20p_Trs23p_Trs31p_Trs33p COPII fusion
   H2O [cytoplasm] + GTP [cytoplasm] + PAS_chr2-2_0009_COP_coated [cytoplasm] -> H+ [cytoplasm] + Phosphate [cytoplasm] + GDP [cytoplasm] + PAS_chr2-2_0009 [Golgi]

2886. PAS chr2-2 0009 mature LDSV Arf1p Sec3p Sec5p Sec6p Sec8p Sec10p Sec15p Exo70p Exo84p Sec4p Chc1p Clc1p
   H2O [cytoplasm] + GTP [cytoplasm] + PAS_chr2-2_0009_mature [Golgi] -> H+ [cytoplasm] + Phosphate [cytoplasm] + GDP [cytoplasm] + PAS_chr2-2_0009_folding [cell envelope]

2887. FE2t_no_2_fwd_complex_formation
   PAS_chr2-2_0009_folding [cell envelope] -> FE2t_no_2_fwd_complex [cytoplasm]

2888. PAS_chr2-2_0017_Post_translation_PSTA_sec_BIP_NEFS_complex
   16 H2O [cytoplasm] + 16 ATP [cytoplasm] + PAS_chr2-2_0017_translocate_3 [cytoplasm] -> 16 H+ [cytoplasm] + 16 Phosphate [cytoplasm] + 16 ADP [cytoplasm] + PAS_chr2-2_0017 [endoplasmic reticulum]

2889. PAS_chr2-2_0017_Signal peptidase
   H2O [cytoplasm] + PAS_chr2-2_0017_translocate_3 [cytoplasm] -> PAS_chr2-2_0017 [endoplasmic reticulum] + PAS_chr2-2_0017_sp [endoplasmic reticulum]

2890. PAS_chr2-2_0017_export sp to cytosol
   PAS_chr2-2_0017_sp [endoplasmic reticulum] -> PAS_chr2-2_0017_sp [cytoplasm]

2891. PAS_chr2-2_0017_M9_Survaliancecplx formation of misfoled protein_Yos9p_Hrd1p_Hrd3p
   8 Ubiquitin_for_Transfer [cytoplasm] + PAS_chr2-2_0017_M9_misf_G5 [endoplasmic reticulum] -> 8 Ubiquitin [cytoplasm] + PAS_chr2-2_0017_M9_misf_G6 [cytoplasm]

2892. PAS chr2-2 0017 M9 ERAD sec Dsk2p Rad23p Png1p Uba1p complex
   PAS_chr2-2_0017_M9_misf_G6 [cytoplasm] -> 8 N-Acetyl-D-glucosamine 1-phosphate [cytoplasm] + 28 D-Mannose [endoplasmic reticulum] + PAS_chr2-2_0017_misfolding [cytoplasm]

2893. PAS_chr2-2_0017_M8_COPII_common_ERGLA_Sec12p_Sar1p_Sec23p_Sec24p_Erv29p COPII formation
   PAS_chr2-2_0017_M8_COP_coated [endoplasmic reticulum] -> PAS_chr2-2_0017_M8_COP_coated [cytoplasm]

2894. PAS_chr2-2_0017_M8_COPII_common_ERGLA_Ypt1p_Uso1p_bug1p_Bet3p_Bet5p_Trs20p_Trs23p_Trs31p_Trs33p COPII fusion
   H2O [cytoplasm] + GTP [cytoplasm] + PAS_chr2-2_0017_M8_COP_coated [cytoplasm] -> H+ [cytoplasm] + Phosphate [cytoplasm] + GDP [cytoplasm] + PAS_chr2-2_0017_M8 [Golgi]

2895. PAS_chr2-2_0017_M8_GNG_G4_mature_Direct vacuol transit pathway_Apl6p_Aps3p_Apm3p_Apl5p_Vam3p_Clc1p_Chc1p_Arf1p_Swa2p_Vps1p
   4 H2O [cytoplasm] + 4 GTP [cytoplasm] + PAS_chr2-2_0017_M8_GNG_G4_mature [Golgi] -> 4 H+ [cytoplasm] + 4 Phosphate [cytoplasm] + 4 GDP [cytoplasm] + PAS_chr2-2_0017_folding [vacuolar membrane]

2896. NDP3_no_2_fwd_complex_formation
   PAS_chr2-2_0017_folding [vacuolar membrane] -> NDP3_no_2_fwd_complex [cytoplasm]

2897. PAS_chr2-2_0021_Post_translation_PSTA_sec_BIP_NEFS_complex
   11 H2O [cytoplasm] + 11 ATP [cytoplasm] + PAS_chr2-2_0021_translocate_3 [cytoplasm] -> 11 H+ [cytoplasm] + 11 Phosphate [cytoplasm] + 11 ADP [cytoplasm] + PAS_chr2-2_0021 [endoplasmic reticulum]

2898. PAS_chr2-2_0021_Signal peptidase
   H2O [cytoplasm] + PAS_chr2-2_0021_translocate_3 [cytoplasm] -> PAS_chr2-2_0021 [endoplasmic reticulum] + PAS_chr2-2_0021_sp [endoplasmic reticulum]

2899. PAS_chr2-2_0021_export sp to cytosol
   PAS_chr2-2_0021_sp [endoplasmic reticulum] -> PAS_chr2-2_0021_sp [cytoplasm]

2900. PAS_chr2-2_0021_Survaliancecplx formation of misfoled protein_Yos9p_Hrd1p_Hrd3p
   8 Ubiquitin_for_Transfer [cytoplasm] + PAS_chr2-2_0021_misf_G5 [endoplasmic reticulum] -> 8 Ubiquitin [cytoplasm] + PAS_chr2-2_0021_misf_G6 [cytoplasm]

2901. PAS_chr2-2_0021_COPII_common_ERGLA_Sec12p_Sar1p_Sec23p_Sec24p_Erv29p COPII formation
   PAS_chr2-2_0021_COP_coated [endoplasmic reticulum] -> PAS_chr2-2_0021_COP_coated [cytoplasm]

2902. PAS_chr2-2_0021_COPII_common_ERGLA_Ypt1p_Uso1p_Bet3p_Bet5p_Trs20p_Trs23p_Trs31p_Trs33p COPII fusion
   H2O [cytoplasm] + GTP [cytoplasm] + PAS_chr2-2_0021_COP_coated [cytoplasm] -> H+ [cytoplasm] + Phosphate [cytoplasm] + GDP [cytoplasm] + PAS_chr2-2_0021 [Golgi]

2903. PAS chr2-2 0021 mature transportFromGolgiToOthercompartment
   PAS_chr2-2_0021_mature [Golgi] -> PAS_chr2-2_0021_folding [mitochondrion]

2904. DHORDfum_no_1_fwd_complex_formation
   PAS_chr2-2_0021_folding [mitochondrion] -> DHORDfum_no_1_fwd_complex [cytoplasm]

2905. DHORD4i_no_1_fwd_complex_formation
   PAS_chr2-2_0021_folding [mitochondrion] -> DHORD4i_no_1_fwd_complex [cytoplasm]

2906. DHORDi_no_1_fwd_complex_formation
   PAS_chr2-2_0021_folding [mitochondrion] -> DHORDi_no_1_fwd_complex [cytoplasm]

2907. DHORDm_no_1_fwd_complex_formation
   PAS_chr2-2_0021_folding [mitochondrion] -> DHORDm_no_1_fwd_complex [cytoplasm]

2908. DHORDm_no_1_rvs_complex_formation
   PAS_chr2-2_0021_folding [mitochondrion] -> DHORDm_no_1_rvs_complex [cytoplasm]

2909. PAS_chr2-2_0035_Post_translation_PSTA_sec_BIP_NEFS_complex
   4 H2O [cytoplasm] + 4 ATP [cytoplasm] + PAS_chr2-2_0035_translocate_3 [cytoplasm] -> 4 H+ [cytoplasm] + 4 Phosphate [cytoplasm] + 4 ADP [cytoplasm] + PAS_chr2-2_0035 [endoplasmic reticulum]

2910. PAS_chr2-2_0035_Signal peptidase
   H2O [cytoplasm] + PAS_chr2-2_0035_translocate_3 [cytoplasm] -> PAS_chr2-2_0035 [endoplasmic reticulum] + PAS_chr2-2_0035_sp [endoplasmic reticulum]

2911. PAS_chr2-2_0035_export sp to cytosol
   PAS_chr2-2_0035_sp [endoplasmic reticulum] -> PAS_chr2-2_0035_sp [cytoplasm]

2912. PAS_chr2-2_0035_Survaliancecplx formation of misfoled protein_Yos9p_Hrd1p_Hrd3p
   8 Ubiquitin_for_Transfer [cytoplasm] + PAS_chr2-2_0035_misf_G5 [endoplasmic reticulum] -> 8 Ubiquitin [cytoplasm] + PAS_chr2-2_0035_misf_G6 [cytoplasm]

2913. PAS_chr2-2_0035_COPII_common_ERGLA_Sec12p_Sar1p_Sec23p_Sec24p_Erv29p COPII formation
   PAS_chr2-2_0035_COP_coated [endoplasmic reticulum] -> PAS_chr2-2_0035_COP_coated [cytoplasm]

2914. PAS_chr2-2_0035_COPII_common_ERGLA_Ypt1p_Uso1p_bug1p_Bet3p_Bet5p_Trs20p_Trs23p_Trs31p_Trs33p COPII fusion
   H2O [cytoplasm] + GTP [cytoplasm] + PAS_chr2-2_0035_COP_coated [cytoplasm] -> H+ [cytoplasm] + Phosphate [cytoplasm] + GDP [cytoplasm] + PAS_chr2-2_0035 [Golgi]

2915. PAS chr2-2 0035 mature transportFromGolgiToOthercompartment
   PAS_chr2-2_0035_mature [Golgi] -> PAS_chr2-2_0035_folding [mitochondrion]

2916. PAS_chr2-2_0036_Post_translation_PSTA_sec_BIP_NEFS_complex
   15 H2O [cytoplasm] + 15 ATP [cytoplasm] + PAS_chr2-2_0036_translocate_3 [cytoplasm] -> 15 H+ [cytoplasm] + 15 Phosphate [cytoplasm] + 15 ADP [cytoplasm] + PAS_chr2-2_0036 [endoplasmic reticulum]

2917. PAS_chr2-2_0036_Signal peptidase
   H2O [cytoplasm] + PAS_chr2-2_0036_translocate_3 [cytoplasm] -> PAS_chr2-2_0036 [endoplasmic reticulum] + PAS_chr2-2_0036_sp [endoplasmic reticulum]

2918. PAS_chr2-2_0036_export sp to cytosol
   PAS_chr2-2_0036_sp [endoplasmic reticulum] -> PAS_chr2-2_0036_sp [cytoplasm]

2919. PAS chr2-2 0036 M9 ERADM sec Sbh1p Sss1p Ssh1p Cdc48p Ubx2p Ufd1p Npl4p complex
   8 Ubiquitin_for_Transfer [cytoplasm] + PAS_chr2-2_0036_M9_misf_G5 [endoplasmic reticulum] -> 8 Ubiquitin [cytoplasm] + PAS_chr2-2_0036_M9_misf_G6 [cytoplasm]

2920. PAS chr2-2 0036 M9 ERAD sec Dsk2p Rad23p Png1p Uba1p complex
   PAS_chr2-2_0036_M9_misf_G6 [cytoplasm] -> 2 N-Acetyl-D-glucosamine 1-phosphate [cytoplasm] + 7 D-Mannose [endoplasmic reticulum] + PAS_chr2-2_0036_misfolding [cytoplasm]

2921. PAS_chr2-2_0036_M8_COPII_common_ERGLA_Sec12p_Sar1p_Sec23p_Sec24p_Erv29p COPII formation
   PAS_chr2-2_0036_M8_COP_coated [endoplasmic reticulum] -> PAS_chr2-2_0036_M8_COP_coated [cytoplasm]

2922. PAS_chr2-2_0036_M8_COPII_common_ERGLA_Ypt1p_Uso1p_bug1p_Bet3p_Bet5p_Trs20p_Trs23p_Trs31p_Trs33p COPII fusion
   H2O [cytoplasm] + GTP [cytoplasm] + PAS_chr2-2_0036_M8_COP_coated [cytoplasm] -> H+ [cytoplasm] + Phosphate [cytoplasm] + GDP [cytoplasm] + PAS_chr2-2_0036_M8 [Golgi]

2923. PAS chr2-2 0036 M8 GNG G4 mature GLER COPI formation Arf1p Gea2p Rer1p Erd2p Cop1p Sec26p Sec27p Sec21p Ret2p Sec28p Ret3p
   2 H2O [cytoplasm] + 2 GTP [cytoplasm] + PAS_chr2-2_0036_M8_GNG_G4_mature [Golgi] -> 2 H+ [cytoplasm] + 2 Phosphate [cytoplasm] + 2 GDP [cytoplasm] + PAS_chr2-2_0036_M8_GNG_G4_mature_COPI_G1 [cytoplasm]

2924. PAS chr2-2 0036 M8 GNG G4 mature GLER COPI uncoating and fission Rer1p Ret2p Cop1p Sec27p Sec21p Bet1p
   PAS_chr2-2_0036_M8_GNG_G4_mature_COPI_G1 [cytoplasm] -> PAS_chr2-2_0036_mature [endoplasmic reticulum]

2925. PAS_chr2-2_0036_M8_GNG_G4_mature_GLER3_final demand
   PAS_chr2-2_0036_mature [endoplasmic reticulum] -> PAS_chr2-2_0036_folding [endoplasmic reticulum membrane]

2926. BMTer_no_6_fwd_complex_formation
   PAS_chr2-2_0036_folding [endoplasmic reticulum membrane] -> BMTer_no_6_fwd_complex [cytoplasm]

2927. DOLPMT2_no_1_fwd_complex_formation
   PAS_chr2-2_0036_folding [endoplasmic reticulum membrane] -> DOLPMT2_no_1_fwd_complex [cytoplasm]

2928. DOLPMT4_no_1_fwd_complex_formation
   PAS_chr2-2_0036_folding [endoplasmic reticulum membrane] -> DOLPMT4_no_1_fwd_complex [cytoplasm]

2929. GPIMTer_no_6_fwd_complex_formation
   PAS_chr2-2_0036_folding [endoplasmic reticulum membrane] -> GPIMTer_no_6_fwd_complex [cytoplasm]

2930. H5MTer_no_6_fwd_complex_formation
   PAS_chr2-2_0036_folding [endoplasmic reticulum membrane] -> H5MTer_no_6_fwd_complex [cytoplasm]

2931. H6MTer_no_6_fwd_complex_formation
   PAS_chr2-2_0036_folding [endoplasmic reticulum membrane] -> H6MTer_no_6_fwd_complex [cytoplasm]

2932. H6MTer_no_6_rvs_complex_formation
   PAS_chr2-2_0036_folding [endoplasmic reticulum membrane] -> H6MTer_no_6_rvs_complex [cytoplasm]

2933. PAS_chr2-2_0039_Post_translation_PSTA_sec_BIP_NEFS_complex
   14 H2O [cytoplasm] + 14 ATP [cytoplasm] + PAS_chr2-2_0039_translocate_3 [cytoplasm] -> 14 H+ [cytoplasm] + 14 Phosphate [cytoplasm] + 14 ADP [cytoplasm] + PAS_chr2-2_0039 [endoplasmic reticulum]

2934. PAS_chr2-2_0039_Signal peptidase
   H2O [cytoplasm] + PAS_chr2-2_0039_translocate_3 [cytoplasm] -> PAS_chr2-2_0039 [endoplasmic reticulum] + PAS_chr2-2_0039_sp [endoplasmic reticulum]

2935. PAS_chr2-2_0039_export sp to cytosol
   PAS_chr2-2_0039_sp [endoplasmic reticulum] -> PAS_chr2-2_0039_sp [cytoplasm]

2936. PAS chr2-2 0039 M9 ERADM sec Sbh1p Sss1p Ssh1p Cdc48p Ubx2p Ufd1p Npl4p complex
   8 Ubiquitin_for_Transfer [cytoplasm] + PAS_chr2-2_0039_M9_misf_G5 [endoplasmic reticulum] -> 8 Ubiquitin [cytoplasm] + PAS_chr2-2_0039_M9_misf_G6 [cytoplasm]

2937. PAS chr2-2 0039 M9 ERAD sec Dsk2p Rad23p Png1p Uba1p complex
   PAS_chr2-2_0039_M9_misf_G6 [cytoplasm] -> 2 N-Acetyl-D-glucosamine 1-phosphate [cytoplasm] + 7 D-Mannose [endoplasmic reticulum] + PAS_chr2-2_0039_misfolding [cytoplasm]

2938. PAS_chr2-2_0039_M8_COPII_common_ERGLA_Sec12p_Sar1p_Sec23p_Sec24p_Erv29p COPII formation
   PAS_chr2-2_0039_M8_COP_coated [endoplasmic reticulum] -> PAS_chr2-2_0039_M8_COP_coated [cytoplasm]

2939. PAS_chr2-2_0039_M8_COPII_common_ERGLA_Ypt1p_Uso1p_bug1p_Bet3p_Bet5p_Trs20p_Trs23p_Trs31p_Trs33p COPII fusion
   H2O [cytoplasm] + GTP [cytoplasm] + PAS_chr2-2_0039_M8_COP_coated [cytoplasm] -> H+ [cytoplasm] + Phosphate [cytoplasm] + GDP [cytoplasm] + PAS_chr2-2_0039_M8 [Golgi]

2940. PAS chr2-2 0039 M8 GNG G4 mature GLER COPI formation Arf1p Gea2p Rer1p Erd2p Cop1p Sec26p Sec27p Sec21p Ret2p Sec28p Ret3p
   2 H2O [cytoplasm] + 2 GTP [cytoplasm] + PAS_chr2-2_0039_M8_GNG_G4_mature [Golgi] -> 2 H+ [cytoplasm] + 2 Phosphate [cytoplasm] + 2 GDP [cytoplasm] + PAS_chr2-2_0039_M8_GNG_G4_mature_COPI_G1 [cytoplasm]

2941. PAS chr2-2 0039 M8 GNG G4 mature GLER COPI uncoating and fission Rer1p Ret2p Cop1p Sec27p Sec21p Bet1p
   PAS_chr2-2_0039_M8_GNG_G4_mature_COPI_G1 [cytoplasm] -> PAS_chr2-2_0039_mature [endoplasmic reticulum]

2942. PAS_chr2-2_0039_M8_GNG_G4_mature_GLER3_final demand
   PAS_chr2-2_0039_mature [endoplasmic reticulum] -> PAS_chr2-2_0039_folding [endoplasmic reticulum membrane]

2943. BMTer_no_8_fwd_complex_formation
   PAS_chr2-2_0039_folding [endoplasmic reticulum membrane] -> BMTer_no_8_fwd_complex [cytoplasm]

2944. GPIMTer_no_7_fwd_complex_formation
   PAS_chr2-2_0039_folding [endoplasmic reticulum membrane] -> GPIMTer_no_7_fwd_complex [cytoplasm]

2945. H5MTer_no_7_fwd_complex_formation
   PAS_chr2-2_0039_folding [endoplasmic reticulum membrane] -> H5MTer_no_7_fwd_complex [cytoplasm]

2946. H6MTer_no_8_fwd_complex_formation
   PAS_chr2-2_0039_folding [endoplasmic reticulum membrane] -> H6MTer_no_8_fwd_complex [cytoplasm]

2947. H6MTer_no_8_rvs_complex_formation
   PAS_chr2-2_0039_folding [endoplasmic reticulum membrane] -> H6MTer_no_8_rvs_complex [cytoplasm]

2948. PAS_chr2-2_0044_Post_translation_PSTA_sec_BIP_NEFS_complex
   11 H2O [cytoplasm] + 11 ATP [cytoplasm] + PAS_chr2-2_0044_translocate_3 [cytoplasm] -> 11 H+ [cytoplasm] + 11 Phosphate [cytoplasm] + 11 ADP [cytoplasm] + PAS_chr2-2_0044 [endoplasmic reticulum]

2949. PAS_chr2-2_0044_Signal peptidase
   H2O [cytoplasm] + PAS_chr2-2_0044_translocate_3 [cytoplasm] -> PAS_chr2-2_0044 [endoplasmic reticulum] + PAS_chr2-2_0044_sp [endoplasmic reticulum]

2950. PAS_chr2-2_0044_export sp to cytosol
   PAS_chr2-2_0044_sp [endoplasmic reticulum] -> PAS_chr2-2_0044_sp [cytoplasm]

2951. PAS_chr2-2_0044_ERADM_sec_Sbh1p_Sss1p_Ssh1p_Cdc48p_Ubx2p_Ufd1p_Npl4p_complex
   8 Ubiquitin_for_Transfer [cytoplasm] + PAS_chr2-2_0044_misf_G5 [endoplasmic reticulum] -> 8 Ubiquitin [cytoplasm] + PAS_chr2-2_0044_misf_G6 [cytoplasm]

2952. PAS_chr2-2_0044_COPII_common_ERGLA_Sec12p_Sar1p_Sec23p_Sec24p_Erv29p COPII formation
   PAS_chr2-2_0044_COP_coated [endoplasmic reticulum] -> PAS_chr2-2_0044_COP_coated [cytoplasm]

2953. PAS_chr2-2_0044_COPII_common_ERGLA_Ypt1p_Uso1p_bug1p_Bet3p_Bet5p_Trs20p_Trs23p_Trs31p_Trs33p COPII fusion
   H2O [cytoplasm] + GTP [cytoplasm] + PAS_chr2-2_0044_COP_coated [cytoplasm] -> H+ [cytoplasm] + Phosphate [cytoplasm] + GDP [cytoplasm] + PAS_chr2-2_0044 [Golgi]

Subsystem: Transport